Citric acid cycle in Helicobacter pylori Hp P 15b
Subsystem of AGORA2 Helicobacter pylori Hp P 15b, a genome-scale metabolic model of Helicobacter pylori Hp P 15b, version 2.01. It holds 15 reactions and 15 genes.
Reactions are grouped by the subsystem they have in other AGORA2 strains.

1. aconitase (half-reaction A, Citrate hydro-lyase) (ACONTa), EC 4.2.1.3
   Citrate <-> cis-Aconitate + H2O  (cytoplasm)
   Genes: AYS16_RS06555

2. aconitase (half-reaction B, Isocitrate hydro-lyase) (ACONTb), EC 4.2.1.3
   cis-Aconitate + H2O <-> Isocitrate  (cytoplasm)
   Genes: AYS16_RS06555

3. Isocitrate Dehydrogenase (NADP) (ICDHy), EC 1.1.1.42
   Isocitrate + NADP+ -> 2-Oxoglutarate + CO2 + NADPH  (cytoplasm)
   Genes: 992108.3.242_7.peg

4. 2-oxoglutarate synthase (rev) (OOR2r), EC 1.2.7.3
   CO2 + Reduced ferredoxin + Succinyl-CoA <-> 2-Oxoglutarate + CoA + Oxidized ferredoxin + H+  (cytoplasm)
   Genes: 992108.3.1155_14.peg or 992108.3.1157_17.peg

5. Oxaloacetate synthase, reversible (OAASr), EC 2.3.3.1, 2.3.3.3, 4.1.3.7
   Citrate + CoA + H+ <-> Acetyl-CoA + H2O + Oxaloacetate  (cytoplasm)
   Genes: 992108.3.241.peg

6. (S)-Malate:FAD oxidoreductase (MALFADO), EC 1.1.5.4
   FAD + L-malate <-> FADH2 + Oxaloacetate  (cytoplasm)
   Genes: WP_000061451.1 or AYS16_RS01440

7. ITP oxaloacetate carboxy lyase adding ITP phosphoenolpyruvate forming, irreversible (OAACLi)
   ITP(3-) + Oxaloacetate -> CO2 + IDP(3-) + Phosphoenolpyruvate  (cytoplasm)
   Genes: AYS16_RS06880

8. succinate dehyrdogenase (SUCD4), EC 1.3.99.1
   FADH2 + Ubiquinone-8 <-> FAD + Ubiquinol-8  (cytoplasm)
   Genes: AYS16_RS02015 and AYS16_RS02010

9. fumarate reductase (FRD2), EC 1.3.99.1
   Fumarate + Menaquinol 8 -> Menaquinone 8 + Succinate  (cytoplasm)
   Genes: 992108.3.420_22.peg or 992108.3.421_25.peg

10. Malate dehydrogenase (menaquinone 8 as acceptor) (MDH3), EC 1.1.5.4
   L-malate + Menaquinone 8 -> Menaquinol 8 + Oxaloacetate  (cytoplasm)
   Genes: 992108.3.303_40.peg

11. succinate dehydrogenase (SUCD1), EC 1.3.5.2
   FAD + Succinate <-> FADH2 + Fumarate  (cytoplasm)
   Genes: (unknown gene and AYS16_RS02010 and AYS16_RS02015) or WP_000705985.1

12. fumarate reductase (FRD3), EC 1.3.99.1
   2-Demethylmenaquinol 8 + Fumarate -> 2-Demethylmenaquinone 8 + Succinate  (cytoplasm)
   Genes: 992108.3.420_22.peg or 992108.3.421_25.peg

13. fumarate reductase (FRD7), EC 1.3.99.1
   Fumarate + Ubiquinol-8 -> Ubiquinone-8 + Succinate  (cytoplasm)

14. Fumarase (FUM), EC 4.2.1.2
   Fumarate + H2O <-> L-malate  (cytoplasm)
   Genes: 992108.3.598_36.peg

15. Malate dehydrogenase (ubiquinone 8 as acceptor) (MDH2), EC 1.1.5.4
   L-malate + Ubiquinone-8 -> Oxaloacetate + Ubiquinol-8  (cytoplasm)
   Genes: 992108.3.303_40.peg